Pentose and glucuronate interconversions in Lactiplantibacillus plantarum
Subsystem of Lactobacillus plantarum strain XJ25 (Tjmoutinho/Lactobacillus), a genome-scale metabolic model of Lactiplantibacillus plantarum. It holds 12 reactions and 17 genes.
The model file names no subsystems; reactions are grouped by the subsystem or pathway that their identifiers have in BiGG, VMH, KEGG or MetaCyc, so a group may be only a fragment of its pathway.

- NAD + Xylitol ⇌ NADH + H+ + D-Lyxulose in the cytosol. Xylitol:NAD+ 2-oxidoreductase (D-xylulose-forming) (EC 1.1.1.9), encoded by 1590_._290_._peg_._1311.
- Xylose ⇌ D-Lyxulose in the cytosol. D-xylose aldose-ketose-isomerase (EC 5.3.1.5), encoded by 1590_._290_._peg_._2410.
- ATP + D-Ribulose ⇌ ADP + H+ + D-Ribulose5-phosphate in the cytosol. ATP:D-ribulose 5-phosphotransferase (EC 2.7.1.16, 2.7.1.47), encoded by 1590_._290_._peg_._2608 or 1590_._290_._peg_._153.
- UTP + Glucose-1-phosphate ⇌ PPi + UDP-glucose in the cytosol. UTP:alpha-D-glucose-1-phosphate uridylyltransferase (EC 2.7.7.9), encoded by 1590_._290_._peg_._1763.
- H2O + Digalacturonate ⇌ 2 D-Galacturonate in the cytosol. rxn05122 (EC 3.2.1.67), encoded by 1590_._290_._peg_._17.
- ATP + L-Lyxulose ⇌ ADP + H+ + L-Xylulose 1-phosphate in the cytosol. ATP:L-xylulose 1-phosphotransferase (EC 2.7.1.5), encoded by 1590_._290_._peg_._2583.
- L-Xylulose 1-phosphate ⇌ Glycerone-phosphate + Glycolaldehyde in the cytosol. L-xylulose 1-phosphate glycolaldehyde-lyase (glycerone-phosphate-forming) (EC 4.1.2.19), encoded by 1590_._290_._peg_._2613 or 1590_._290_._peg_._2837.
- NADP + L-Lyxitol ⇌ NADPH + H+ + L-Arabinose in the cytosol. L-Arabitol:NADP+ 1-oxidoreductase (EC 1.1.1.21), encoded by 1590_._290_._peg_._175 or 1590_._290_._peg_._1852 or 1590_._290_._peg_._2730.
- L-Arabinose ⇌ L-Ribulose in the cytosol. L-Arabinose aldose-ketose-isomerase (EC 5.3.1.4), encoded by 1590_._290_._peg_._2610 or 1590_._290_._peg_._2440.
- ATP + L-Ribulose ⇌ ADP + H+ + L-ribulose-5-phosphate in the cytosol. ATP:L-ribulose 5-phosphotransferase (EC 2.7.1.16), encoded by 1590_._290_._peg_._2608.
- L-ribulose-5-phosphate ⇌ D-Xylulose5-phosphate in the cytosol. L-ribulose-5-phosphate 4-epimerase (EC 5.1.3.4), encoded by 1590_._290_._peg_._2609.
- L-ribulose-5-phosphate ⇌ L-Xylulose 5-phosphate in the cytosol. L-ribulose-5-phosphate 3-epimerase (EC 5.-.-.-, 5.1.3.1, 5.1.3.22), encoded by 1590_._290_._peg_._1695 or 1590_._290_._peg_._2658.